Fatty acid metabolism - Lysinibacillus sp. 2017
KEGG pathway lyz01212
Organism: Lysinibacillus sp. 2017 (Prokaryotes > Bacteria > Bacilli > Lysinibacillus)
The steps and any description are KEGG's general ones. This genome's genes are matched to them by orthology.
Class: Pathway map

Fatty acid biosynthesis, elongation (module M00083, complete in this genome):
Step 1: Acetyl-[acyl-carrier protein] + Malonyl-[acyl-carrier protein] => Acetoacetyl-[acp]. Acetyl-[acyl-carrier protein] + Malonyl-[acyl-carrier protein] <=> Acetoacetyl-[acp] + CO2 + Acyl-carrier protein (R04355, EC 2.3.1.179). Catalysed by 3-oxoacyl-[acyl-carrier-protein] synthase II: fabF (DCE79_03150).
Step 2: Acetoacetyl-[acp] => (3R)-3-Hydroxybutanoyl-[acyl-carrier protein]. (3R)-3-Hydroxybutanoyl-[acyl-carrier protein] + NADP+ <=> Acetoacetyl-[acp] + NADPH + H+ (R04533, EC 1.1.1.100). Catalysed by 3-oxoacyl-[acyl-carrier protein] reductase: DCE79_01240, DCE79_04220, DCE79_04725, DCE79_08120, DCE79_08270.
Step 3: (3R)-3-Hydroxybutanoyl-[acyl-carrier protein] => But-2-enoyl-[acyl-carrier protein]. (3R)-3-Hydroxybutanoyl-[acyl-carrier protein] <=> But-2-enoyl-[acyl-carrier protein] + H2O (R04428, EC 4.2.1.59). Catalysed by 3-hydroxyacyl-[acyl-carrier-protein] dehydratase: fabZ (DCE79_02465).
Step 4: But-2-enoyl-[acyl-carrier protein] => Butyryl-[acp]. Butyryl-[acp] + NAD+ <=> But-2-enoyl-[acyl-carrier protein] + NADH + H+ (R04429, EC 1.3.1.9). Catalysed by enoyl-[acyl-carrier protein] reductase I: fabI (DCE79_05915). Alternatively: Butyryl-[acp] + NADP+ <=> But-2-enoyl-[acyl-carrier protein] + NADPH + H+ (R04430, EC 1.3.1.10). Catalysed by enoyl-[acyl-carrier protein] reductase I: fabI.
Step 5: Butyryl-[acp] + Malonyl-[acyl-carrier protein] => 3-Oxohexanoyl-[acp]. Butyryl-[acp] + Malonyl-[acyl-carrier protein] <=> 3-Oxohexanoyl-[acp] + CO2 + Acyl-carrier protein (R04952, EC 2.3.1.179). Catalysed by 3-oxoacyl-[acyl-carrier-protein] synthase II: fabF.
Step 6: 3-Oxohexanoyl-[acp] => (3R)-3-Hydroxyhexanoyl-[acyl-carrier protein]. (3R)-3-Hydroxyhexanoyl-[acyl-carrier protein] + NADP+ <=> 3-Oxohexanoyl-[acp] + NADPH + H+ (R04953, EC 1.1.1.100). Catalysed by 3-oxoacyl-[acyl-carrier protein] reductase: DCE79_01240, DCE79_04220, DCE79_04725, DCE79_08120, DCE79_08270.
Step 7: (3R)-3-Hydroxyhexanoyl-[acyl-carrier protein] => trans-Hex-2-enoyl-[acp]. (3R)-3-Hydroxyhexanoyl-[acyl-carrier protein] <=> trans-Hex-2-enoyl-[acp] + H2O (R04954, EC 4.2.1.59). Catalysed by 3-hydroxyacyl-[acyl-carrier-protein] dehydratase: fabZ.
Step 8: trans-Hex-2-enoyl-[acp] => Hexanoyl-[acp]. Hexanoyl-[acp] + NAD+ <=> trans-Hex-2-enoyl-[acp] + NADH + H+ (R04955, EC 1.3.1.9). Catalysed by enoyl-[acyl-carrier protein] reductase I: fabI. Alternatively: Hexanoyl-[acp] + NADP+ <=> trans-Hex-2-enoyl-[acp] + NADPH + H+ (R04956, EC 1.3.1.10). Catalysed by enoyl-[acyl-carrier protein] reductase I: fabI.
Step 9: Hexanoyl-[acp] + Malonyl-[acyl-carrier protein] => 3-Oxooctanoyl-[acp]. Hexanoyl-[acp] + Malonyl-[acyl-carrier protein] <=> 3-Oxooctanoyl-[acp] + CO2 + Acyl-carrier protein (R04957, EC 2.3.1.179). Catalysed by 3-oxoacyl-[acyl-carrier-protein] synthase II: fabF.
Step 10: 3-Oxooctanoyl-[acp] => (3R)-3-Hydroxyoctanoyl-[acyl-carrier protein]. (3R)-3-Hydroxyoctanoyl-[acyl-carrier protein] + NADP+ <=> 3-Oxooctanoyl-[acp] + NADPH + H+ (R04536, EC 1.1.1.100). Catalysed by 3-oxoacyl-[acyl-carrier protein] reductase: DCE79_01240, DCE79_04220, DCE79_04725, DCE79_08120, DCE79_08270.
Step 11: (3R)-3-Hydroxyoctanoyl-[acyl-carrier protein] => trans-Oct-2-enoyl-[acp]. (3R)-3-Hydroxyoctanoyl-[acyl-carrier protein] <=> trans-Oct-2-enoyl-[acp] + H2O (R04537, EC 4.2.1.59). Catalysed by 3-hydroxyacyl-[acyl-carrier-protein] dehydratase: fabZ.
Step 12: trans-Oct-2-enoyl-[acp] => Octanoyl-[acp]. Octanoyl-[acp] + NAD+ <=> trans-Oct-2-enoyl-[acp] + NADH + H+ (R04958, EC 1.3.1.9). Catalysed by enoyl-[acyl-carrier protein] reductase I: fabI. Alternatively: Octanoyl-[acp] + NADP+ <=> trans-Oct-2-enoyl-[acp] + NADPH + H+ (R04959, EC 1.3.1.10). Catalysed by enoyl-[acyl-carrier protein] reductase I: fabI.
Step 13: Octanoyl-[acp] + Malonyl-[acyl-carrier protein] => 3-Oxodecanoyl-[acp]. Octanoyl-[acp] + Malonyl-[acyl-carrier protein] <=> 3-Oxodecanoyl-[acp] + CO2 + Acyl-carrier protein (R04960, EC 2.3.1.179). Catalysed by 3-oxoacyl-[acyl-carrier-protein] synthase II: fabF.
Step 14: 3-Oxodecanoyl-[acp] => (3R)-3-Hydroxydecanoyl-[acyl-carrier protein]. (3R)-3-Hydroxydecanoyl-[acyl-carrier protein] + NADP+ <=> 3-Oxodecanoyl-[acp] + NADPH (R04534, EC 1.1.1.100). Catalysed by 3-oxoacyl-[acyl-carrier protein] reductase: DCE79_01240, DCE79_04220, DCE79_04725, DCE79_08120, DCE79_08270.
Step 15: (3R)-3-Hydroxydecanoyl-[acyl-carrier protein] => trans-Dec-2-enoyl-[acp]. (3R)-3-Hydroxydecanoyl-[acyl-carrier protein] <=> trans-Dec-2-enoyl-[acp] + H2O (R04535, EC 4.2.1.59). Catalysed by 3-hydroxyacyl-[acyl-carrier-protein] dehydratase: fabZ.
Step 16: trans-Dec-2-enoyl-[acp] => Decanoyl-[acp]. Decanoyl-[acp] + NAD+ <=> trans-Dec-2-enoyl-[acp] + NADH + H+ (R04961, EC 1.3.1.9). Catalysed by enoyl-[acyl-carrier protein] reductase I: fabI. Alternatively: Decanoyl-[acp] + NADP+ <=> trans-Dec-2-enoyl-[acp] + NADPH + H+ (R04962, EC 1.3.1.10). Catalysed by enoyl-[acyl-carrier protein] reductase I: fabI.
Step 17: Decanoyl-[acp] + Malonyl-[acyl-carrier protein] => 3-Oxododecanoyl-[acp]. Decanoyl-[acp] + Malonyl-[acyl-carrier protein] <=> 3-Oxododecanoyl-[acp] + CO2 + Acyl-carrier protein (R04963, EC 2.3.1.179). Catalysed by 3-oxoacyl-[acyl-carrier-protein] synthase II: fabF.
Step 18: 3-Oxododecanoyl-[acp] => (3R)-3-Hydroxydodecanoyl-[acyl-carrier protein]. (3R)-3-Hydroxydodecanoyl-[acyl-carrier protein] + NADP+ <=> 3-Oxododecanoyl-[acp] + NADPH + H+ (R04964, EC 1.1.1.100). Catalysed by 3-oxoacyl-[acyl-carrier protein] reductase: DCE79_01240, DCE79_04220, DCE79_04725, DCE79_08120, DCE79_08270.
Step 19: (3R)-3-Hydroxydodecanoyl-[acyl-carrier protein] => trans-Dodec-2-enoyl-[acp]. (3R)-3-Hydroxydodecanoyl-[acyl-carrier protein] <=> trans-Dodec-2-enoyl-[acp] + H2O (R04965, EC 4.2.1.59). Catalysed by 3-hydroxyacyl-[acyl-carrier-protein] dehydratase: fabZ.
Step 20: trans-Dodec-2-enoyl-[acp] => Dodecanoyl-[acyl-carrier protein]. Dodecanoyl-[acyl-carrier protein] + NAD+ <=> trans-Dodec-2-enoyl-[acp] + NADH + H+ (R04724, EC 1.3.1.9). Catalysed by enoyl-[acyl-carrier protein] reductase I: fabI. Alternatively: Dodecanoyl-[acyl-carrier protein] + NADP+ <=> trans-Dodec-2-enoyl-[acp] + NADPH + H+ (R04725, EC 1.3.1.10). Catalysed by enoyl-[acyl-carrier protein] reductase I: fabI.
Step 21: Dodecanoyl-[acyl-carrier protein] + Malonyl-[acyl-carrier protein] => 3-Oxotetradecanoyl-[acp]. Dodecanoyl-[acyl-carrier protein] + Malonyl-[acyl-carrier protein] <=> 3-Oxotetradecanoyl-[acp] + CO2 + Acyl-carrier protein (R04726, EC 2.3.1.179). Catalysed by 3-oxoacyl-[acyl-carrier-protein] synthase II: fabF.
Step 22: 3-Oxotetradecanoyl-[acp] => (3R)-3-Hydroxytetradecanoyl-[acyl-carrier protein]. (3R)-3-Hydroxytetradecanoyl-[acyl-carrier protein] + NADP+ <=> 3-Oxotetradecanoyl-[acp] + NADPH + H+ (R04566, EC 1.1.1.100). Catalysed by 3-oxoacyl-[acyl-carrier protein] reductase: DCE79_01240, DCE79_04220, DCE79_04725, DCE79_08120, DCE79_08270.
Step 23: (3R)-3-Hydroxytetradecanoyl-[acyl-carrier protein] => trans-Tetradec-2-enoyl-[acp]. (3R)-3-Hydroxytetradecanoyl-[acyl-carrier protein] <=> trans-Tetradec-2-enoyl-[acp] + H2O (R04568, EC 4.2.1.59). Catalysed by 3-hydroxyacyl-[acyl-carrier-protein] dehydratase: fabZ.
Step 24: trans-Tetradec-2-enoyl-[acp] => Tetradecanoyl-[acp]. Tetradecanoyl-[acp] + NAD+ <=> trans-Tetradec-2-enoyl-[acp] + NADH + H+ (R04966, EC 1.3.1.9). Catalysed by enoyl-[acyl-carrier protein] reductase I: fabI. Alternatively: Tetradecanoyl-[acp] + NADP+ <=> trans-Tetradec-2-enoyl-[acp] + NADPH + H+ (R04967, EC 1.3.1.10). Catalysed by enoyl-[acyl-carrier protein] reductase I: fabI.
Step 25: Tetradecanoyl-[acp] + Malonyl-[acyl-carrier protein] => 3-Oxohexadecanoyl-[acp]. Tetradecanoyl-[acp] + Malonyl-[acyl-carrier protein] <=> 3-Oxohexadecanoyl-[acp] + CO2 + Acyl-carrier protein (R04968, EC 2.3.1.179). Catalysed by 3-oxoacyl-[acyl-carrier-protein] synthase II: fabF.
Step 26: 3-Oxohexadecanoyl-[acp] => (3R)-3-Hydroxypalmitoyl-[acyl-carrier protein]. (3R)-3-Hydroxypalmitoyl-[acyl-carrier protein] + NADP+ <=> 3-Oxohexadecanoyl-[acp] + NADPH + H+ (R04543, EC 1.1.1.100). Catalysed by 3-oxoacyl-[acyl-carrier protein] reductase: DCE79_01240, DCE79_04220, DCE79_04725, DCE79_08120, DCE79_08270.
Step 27: (3R)-3-Hydroxypalmitoyl-[acyl-carrier protein] => trans-Hexadec-2-enoyl-[acp]. (3R)-3-Hydroxypalmitoyl-[acyl-carrier protein] <=> trans-Hexadec-2-enoyl-[acp] + H2O (R04544, EC 4.2.1.59). Catalysed by 3-hydroxyacyl-[acyl-carrier-protein] dehydratase: fabZ.
Step 28: trans-Hexadec-2-enoyl-[acp] => Hexadecanoyl-[acp]. Hexadecanoyl-[acp] + NAD+ <=> trans-Hexadec-2-enoyl-[acp] + NADH + H+ (R04969, EC 1.3.1.9). Catalysed by enoyl-[acyl-carrier protein] reductase I: fabI. Alternatively: Hexadecanoyl-[acp] + NADP+ <=> trans-Hexadec-2-enoyl-[acp] + NADPH + H+ (R04970, EC 1.3.1.10). Catalysed by enoyl-[acyl-carrier protein] reductase I: fabI.

beta-Oxidation (module M00087, complete in this genome):
Step 1: Palmitoyl-CoA => trans-Hexadec-2-enoyl-CoA. Palmitoyl-CoA + FAD <=> trans-Hexadec-2-enoyl-CoA + FADH2 (R01279, EC 1.3.8.7). Catalysed by acyl-CoA dehydrogenase: DCE79_16015.
Step 2: trans-Hexadec-2-enoyl-CoA <=> (S)-3-Hydroxyhexadecanoyl-CoA. (S)-3-Hydroxyhexadecanoyl-CoA <=> trans-Hexadec-2-enoyl-CoA + H2O (R04738, EC 4.2.1.17). Catalysed by enoyl-CoA hydratase: DCE79_13025.
Step 3: (S)-3-Hydroxyhexadecanoyl-CoA <=> 3-Oxopalmitoyl-CoA. (S)-3-Hydroxyhexadecanoyl-CoA + NAD+ <=> 3-Oxopalmitoyl-CoA + NADH + H+ (R04737, EC 1.1.1.35). Catalysed by 3-hydroxyacyl-CoA dehydrogenase: DCE79_07655; 3-hydroxyacyl-CoA dehydrogenase: DCE79_14340.
Step 4: 3-Oxopalmitoyl-CoA <=> Tetradecanoyl-CoA + Acetyl-CoA. Tetradecanoyl-CoA + Acetyl-CoA <=> CoA + 3-Oxopalmitoyl-CoA (R03991, EC 2.3.1.16). Catalysed by acetyl-CoA acyltransferase: DCE79_14335.
Step 5: Tetradecanoyl-CoA => trans-Tetradec-2-enoyl-CoA. Tetradecanoyl-CoA + FAD <=> trans-Tetradec-2-enoyl-CoA + FADH2 (R03990, EC 1.3.8.7). Catalysed by acyl-CoA dehydrogenase: DCE79_16015.
Step 6: trans-Tetradec-2-enoyl-CoA <=> (S)-3-Hydroxytetradecanoyl-CoA. (S)-3-Hydroxytetradecanoyl-CoA <=> trans-Tetradec-2-enoyl-CoA + H2O (R04740, EC 4.2.1.17). Catalysed by enoyl-CoA hydratase: DCE79_13025.
Step 7: (S)-3-Hydroxytetradecanoyl-CoA <=> 3-Oxotetradecanoyl-CoA. (S)-3-Hydroxytetradecanoyl-CoA + NAD+ <=> 3-Oxotetradecanoyl-CoA + NADH (R04739, EC 1.1.1.35). Catalysed by 3-hydroxyacyl-CoA dehydrogenase: DCE79_07655; 3-hydroxyacyl-CoA dehydrogenase: DCE79_14340.
Step 8: 3-Oxotetradecanoyl-CoA <=> Lauroyl-CoA + Acetyl-CoA. Lauroyl-CoA + Acetyl-CoA <=> CoA + 3-Oxotetradecanoyl-CoA (R03858, EC 2.3.1.16). Catalysed by acetyl-CoA acyltransferase: DCE79_14335.
Step 9: Lauroyl-CoA => 2-trans-Dodecenoyl-CoA. Lauroyl-CoA + FAD <=> 2-trans-Dodecenoyl-CoA + FADH2 (R03857, EC 1.3.8.7). Catalysed by acyl-CoA dehydrogenase: DCE79_16015.
Step 10: 2-trans-Dodecenoyl-CoA <=> (S)-3-Hydroxydodecanoyl-CoA. (S)-3-Hydroxydodecanoyl-CoA <=> 2-trans-Dodecenoyl-CoA + H2O (R04170, EC 4.2.1.17). Catalysed by enoyl-CoA hydratase: DCE79_13025.
Step 11: (S)-3-Hydroxydodecanoyl-CoA <=> 3-Oxododecanoyl-CoA. (S)-3-Hydroxydodecanoyl-CoA + NAD+ <=> 3-Oxododecanoyl-CoA + NADH + H+ (R04741, EC 1.1.1.35). Catalysed by 3-hydroxyacyl-CoA dehydrogenase: DCE79_07655; 3-hydroxyacyl-CoA dehydrogenase: DCE79_14340.
Step 12: 3-Oxododecanoyl-CoA <=> Decanoyl-CoA + Acetyl-CoA. Decanoyl-CoA + Acetyl-CoA <=> CoA + 3-Oxododecanoyl-CoA (R04742, EC 2.3.1.16). Catalysed by acetyl-CoA acyltransferase: DCE79_14335.
Step 13: Decanoyl-CoA => trans-Dec-2-enoyl-CoA. Decanoyl-CoA + FAD <=> trans-Dec-2-enoyl-CoA + FADH2 (R04754, EC 1.3.8.7). Catalysed by acyl-CoA dehydrogenase: DCE79_16015.
Step 14: trans-Dec-2-enoyl-CoA <=> (S)-Hydroxydecanoyl-CoA. (S)-Hydroxydecanoyl-CoA <=> trans-Dec-2-enoyl-CoA + H2O (R04744, EC 4.2.1.17). Catalysed by enoyl-CoA hydratase: DCE79_13025.
Step 15: (S)-Hydroxydecanoyl-CoA <=> 3-Oxodecanoyl-CoA. (S)-Hydroxydecanoyl-CoA + NAD+ <=> 3-Oxodecanoyl-CoA + NADH + H+ (R04743, EC 1.1.1.35). Catalysed by 3-hydroxyacyl-CoA dehydrogenase: DCE79_07655; 3-hydroxyacyl-CoA dehydrogenase: DCE79_14340.
Step 16: 3-Oxodecanoyl-CoA <=> Octanoyl-CoA + Acetyl-CoA. Octanoyl-CoA + Acetyl-CoA <=> CoA + 3-Oxodecanoyl-CoA (R03778, EC 2.3.1.16). Catalysed by acetyl-CoA acyltransferase: DCE79_14335.
Step 17: Octanoyl-CoA => trans-Oct-2-enoyl-CoA. Octanoyl-CoA + FAD <=> trans-Oct-2-enoyl-CoA + FADH2 (R03777, EC 1.3.8.7). Catalysed by acyl-CoA dehydrogenase: DCE79_16015.
Step 18: trans-Oct-2-enoyl-CoA <=> (S)-3-Hydroxyoctanoyl-CoA. (S)-3-Hydroxyoctanoyl-CoA <=> trans-Oct-2-enoyl-CoA + H2O (R04746, EC 4.2.1.17). Catalysed by enoyl-CoA hydratase: DCE79_13025.
Step 19: (S)-3-Hydroxyoctanoyl-CoA <=> 3-Oxooctanoyl-CoA. (S)-3-Hydroxyoctanoyl-CoA + NAD+ <=> 3-Oxooctanoyl-CoA + NADH + H+ (R04745, EC 1.1.1.35). Catalysed by 3-hydroxyacyl-CoA dehydrogenase: DCE79_07655; 3-hydroxyacyl-CoA dehydrogenase: DCE79_14340.
Step 20: 3-Oxooctanoyl-CoA <=> Hexanoyl-CoA + Acetyl-CoA. Hexanoyl-CoA + Acetyl-CoA <=> CoA + 3-Oxooctanoyl-CoA (R04747, EC 2.3.1.16). Catalysed by acetyl-CoA acyltransferase: DCE79_14335.
Step 21: Hexanoyl-CoA => trans-Hex-2-enoyl-CoA. Hexanoyl-CoA + FAD <=> trans-Hex-2-enoyl-CoA + FADH2 (R04751, EC 1.3.8.1, 1.3.8.7). Catalysed by butyryl-CoA dehydrogenase: DCE79_02240; acyl-CoA dehydrogenase: DCE79_16015.
Step 22: trans-Hex-2-enoyl-CoA <=> (S)-Hydroxyhexanoyl-CoA. Reaction R04749. No gene is listed for this step.
Step 23: (S)-Hydroxyhexanoyl-CoA <=> 3-Oxohexanoyl-CoA. (S)-Hydroxyhexanoyl-CoA + NAD+ <=> 3-Oxohexanoyl-CoA + NADH + H+ (R04748, EC 1.1.1.35). Catalysed by 3-hydroxyacyl-CoA dehydrogenase: DCE79_07655; 3-hydroxyacyl-CoA dehydrogenase: DCE79_14340.
Step 24: 3-Oxohexanoyl-CoA <=> Butanoyl-CoA + Acetyl-CoA. Acetyl-CoA + Butanoyl-CoA <=> CoA + 3-Oxohexanoyl-CoA (R01177, EC 2.3.1.16, 2.3.1.9). Catalysed by acetyl-CoA C-acetyltransferase: DCE79_02225, DCE79_04985, DCE79_05370; acetyl-CoA acyltransferase: DCE79_14335.
Step 25: Butanoyl-CoA <=> Crotonoyl-CoA. Butanoyl-CoA + FAD <=> FADH2 + Crotonoyl-CoA (R01175, EC 1.3.8.1, 1.3.8.7). Catalysed by butyryl-CoA dehydrogenase: DCE79_02240; acyl-CoA dehydrogenase: DCE79_16015.
Step 26: Crotonoyl-CoA <=> (S)-3-Hydroxybutanoyl-CoA. (S)-3-Hydroxybutanoyl-CoA <=> Crotonoyl-CoA + H2O (R03026, EC 4.2.1.17). Catalysed by enoyl-CoA hydratase: DCE79_13025.
Step 27: (S)-3-Hydroxybutanoyl-CoA <=> Acetoacetyl-CoA. (S)-3-Hydroxybutanoyl-CoA + NAD+ <=> Acetoacetyl-CoA + NADH + H+ (R01975, EC 1.1.1.35). Catalysed by 3-hydroxyacyl-CoA dehydrogenase: DCE79_07655; 3-hydroxyacyl-CoA dehydrogenase: DCE79_14340.
Step 28: Acetoacetyl-CoA <=> Acetyl-CoA. 2 Acetyl-CoA <=> CoA + Acetoacetyl-CoA (R00238, EC 2.3.1.16, 2.3.1.9). Catalysed by acetyl-CoA C-acetyltransferase: DCE79_02225, DCE79_04985, DCE79_05370; acetyl-CoA acyltransferase: DCE79_14335.

Fatty acid biosynthesis, initiation (module M00082, complete in this genome):
Step 1: Acetyl-CoA => Malonyl-CoA. ATP + Acetyl-CoA + HCO3- <=> ADP + Orthophosphate + Malonyl-CoA (R00742, EC 6.4.1.2). Catalysed by acetyl-CoA carboxylase, biotin carboxylase subunit: accC (DCE79_11275); acetyl-CoA carboxylase carboxyl transferase subunit alpha: DCE79_13340; acetyl-CoA carboxylase carboxyl transferase subunit beta: DCE79_13345; acetyl-CoA carboxylase biotin carboxyl carrier protein: DCE79_03845, accB (DCE79_11280).
Step 2: Malonyl-CoA => Malonyl-[acyl-carrier protein]. Malonyl-CoA + Acyl-carrier protein <=> CoA + Malonyl-[acyl-carrier protein] (R01626, EC 2.3.1.39). Catalysed by [acyl-carrier-protein] S-malonyltransferase: fabD (DCE79_04215).
Step 3: From the substrate of step 1: Acetyl-CoA => Acetyl-[acyl-carrier protein]. Reaction R01624. No gene is listed for this step.
Step 4: Acetyl-[acyl-carrier protein] + Malonyl-[acyl-carrier protein] => Acetoacetyl-[acp]. Reaction R04355 (fabF), as in step 1 of module M00083.
Alternative to steps 3-4: Acetyl-CoA + Malonyl-[acyl-carrier protein] => Acetoacetyl-[acp]. Acetyl-CoA + Malonyl-[acyl-carrier protein] <=> Acetoacetyl-[acp] + CoA + CO2 (R10707, EC 2.3.1.180). Catalysed by 3-oxoacyl-[acyl-carrier-protein] synthase III: DCE79_03145.

Further reactions:
Hexadecanoic acid => Palmitoyl-CoA. ATP + Hexadecanoic acid + CoA <=> AMP + Palmitoyl-CoA + Diphosphate (R01280, EC 6.2.1.3). Catalysed by long-chain-fatty-acid---CoA ligase: DCE79_13035, DCE79_15290.
Hexadecanoyl-[acp] => 3-Oxostearoyl-[acp]. Hexadecanoyl-[acp] + Malonyl-[acyl-carrier protein] <=> 3-Oxostearoyl-[acp] + Acyl-carrier protein + CO2 (R07762, EC 2.3.1.179). Catalysed by 3-oxoacyl-[acyl-carrier-protein] synthase II: fabF.
3-Oxostearoyl-[acp] => (3R)-3-Hydroxyoctadecanoyl-[acyl-carrier protein]. 3-Oxostearoyl-[acp] + NADPH + H+ <=> (3R)-3-Hydroxyoctadecanoyl-[acyl-carrier protein] + NADP+ (R07763, EC 1.1.1.100). Catalysed by 3-oxoacyl-[acyl-carrier protein] reductase: DCE79_01240, DCE79_04220, DCE79_04725, DCE79_08120, DCE79_08270.
(3R)-3-Hydroxyoctadecanoyl-[acyl-carrier protein] => (2E)-Octadecenoyl-[acp]. (3R)-3-Hydroxyoctadecanoyl-[acyl-carrier protein] <=> (2E)-Octadecenoyl-[acp] + H2O (R07764, EC 2.3.1.-, 4.2.1.-). Catalysed by 3-hydroxyacyl-[acyl-carrier-protein] dehydratase: fabZ.
(2E)-Octadecenoyl-[acp] => Octadecanoyl-[acyl-carrier protein]. (2E)-Octadecenoyl-[acp] + NADH + H+ <=> Octadecanoyl-[acyl-carrier protein] + NAD+ (R07765, EC 1.3.1.9). Catalysed by enoyl-[acyl-carrier protein] reductase I: fabI.

Modules complete in this genome:
beta-Oxidation, acyl-CoA synthesis (M00086)
Fatty acid biosynthesis, initiation (M00082)
Fatty acid biosynthesis, elongation (M00083)
beta-Oxidation (M00087)
